Adenosylcobalamin Salvage from Cobinamide (SMP0455471)

Organism: Fusobacterium nucleatum subsp. animalis 3_1_33
Category: Metabolite Pathway / Metabolic
Propagated by homology from SMP0001898

Summary
Cobinamide is incorporated from the extracellular space through a transport system into the cytosol. Once inside the cytosol, cobinamide interacts with ATP through a cobinamide adenosyl transferase resulting in the release of a triphosphate and an adenosylcobinamide. The latter compound is then phosphorylated through an ATP-dependent cobinamide kinase resulting in the release of ADP, a hydrogen ion and adenosyl-cobinamide phosphate. This last compound then interacts with GTP and a hydrogen ion through a cobinamide-P guanylyltransferase resulting in the release of a pyrophosphate and an adenosylcobinamide-GDP. A dimethylbenzimidazole interacts with a nicotinate D-ribonucleotide through a nicotinate-nucleotide dimethylbenzumidazole phosphoribosyltransferase resulting in the release of a nicotinate, a hydrogen ion and an alpha-ribazole 5' phosphate. The adenosylcobinamide-GDP and the alpha-ribazole 5' phosphate interact together through a cobalamin 5' phosphate synthase resulting in the release of a hydrogen ion, a GMP and Adenosylcobalamin 5'-phosphate. The latter compound then interacts with a water molecule through an adenosylcbalamin 5' phosphate phosphatase resulting in the release of a phosphate and a coenzyme B12. Likewise a cobalamin molecule can interact with ATP through a cobalamin adenosyltransferase resulting in the release of a triphosphate and a coenzyme B12